Path2Models BMID000000140705: Monoterpenoid biosynthesis
Organism: Meiothermus ruber (strain ATCC 35948 / DSM 1279 / VKM B-1258 / 21)
2 reactions.
The model assigns no subsystems; reactions are grouped by the KEGG pathway of their KEGG reaction, so a group may be only a fragment of its pathway. Arrows are two-way because the pipeline did not curate directions.

- Geranyl diphosphate + H2O ⇌ diphosphate(3-) + (S)-linalool in the intracellular. geranyl-diphosphate diphosphate-lyase [(3S)-linalool-forming] (EC 4.2.3.-, 4.2.3.25), no gene assigned.
- Geranyl diphosphate + H2O ⇌ diphosphate(3-) + (R)-linalool in the intracellular. geranyl-diphosphate diphosphate-lyase [(3R)-linalool-forming] (EC 4.2.3.26), no gene assigned.